AGORA2 Streptococcus agalactiae FSL S3 170: Xenobiotics metabolism
Organism: Streptococcus agalactiae FSL S3 170
25 reactions and 17 genes.

- Aldophosphamide + H+ + NADH <-> Alcophosphamide + NAD+ in the cytosol. alcophosphamide:NAD+ oxidoreductase, encoded by SAG0034_RS13330 or QOR44_RS07990 [WP_001200719.1].
- H2O + NAD+ + o-Formylbenzoic acid <-> 2 H+ + NADH + Phthalate in the cytosol. 2-carboxybenzaldehyde dehydrogenase, encoded by SAG0034_RS21245 or WP_000542446.1.
- Cyanohydrin <-> hydrogen cyanide + Ketone in the cytosol. Cyanohydrin benzaldehyde-lyase, encoded by WP_000934323.1.
- cis-3-Chloro-2-propene-1-ol + NAD+ <-> cis-3-Chloroallyl aldehyde + H+ + NADH in the cytosol. cis-3-Chloro-2-propene-1-ol:NAD+ oxidoreductase, encoded by SAG0034_RS13330 or QOR44_RS07990 [WP_001200719.1].
- Cyclopropylmelamine + H2O + H+ <-> N-Cyclopropylammeline + Ammonium in the cytosol. Cyromazine hydrolase, encoded by SAG0034_RS17395.
- N-Cyclopropylammeline + H2O + H+ <-> N-Cyclopropylammelide + Ammonium in the cytosol. N-Cyclopropylammeline Hydrolase, encoded by SAG0034_RS17395.
- N-Cyclopropylammelide + H2O + H+ <-> Cyanuric acid + Cyclopropylamine in the cytosol. N-Cyclopropylammelide Hydrolase, encoded by SAG0034_RS17395.
- Dichloromethane + H2O <-> 2 Hydrochloric Acid + formaldehyde in the cytosol. Dichloromethane chloride-lyase (chloride-hydrolysing), encoded by QOR44_RS05475 [WP_000149082.1] or SAG0034_RS15105.
- formaldehyde + Mycothiol + NAD+ <-> H+ + NADH + S-Formylmycothiol in the cytosol. formaldehyde:NAD+ oxidoreductase (mycothiol-formylating), encoded by WP_000542446.1 or SAG0034_RS21245.
- 5-Deoxy-5-fluorocytidine + H2O + H+ <-> 5-Deoxy-5-fluorouridine + Ammonium in the cytosol. 5-deoxy-5-fluorocytidine aminohydrolase, encoded by SAG0034_RS16110.
- N-Formimino-L-aspartate <-> H2O + Imidazolone acetate in the cytosol. N-Formimino-L-aspartate hydroxylase, encoded by SAG0034_RS17840.
- epsilon-Caprolactam + H2O <-> 6-Aminohexanoate in the cytosol. 2-Hydroxy-cyclohexan-1-one amidohydrolase, encoded by SAG0034_RS17840.
- Chloral Hydrate + H+ + NADH -> Trichloroethanol + H2O + NAD+ in the cytosol. Trichloroethanol:NAD+ Oxidoreductase (EC 1.1.1.1), encoded by SAG0034_RS13330 or QOR44_RS07990 [WP_001200719.1].
- 2-Hydroxy-4-hydroxymethyl-benzaldehyde + H2O + NAD+ <-> 4-Hydroxymethylsalicylate + 2 H+ + NADH in the cytosol. 4-Hydroxymethylsalicylaldehyde: NAD+ Oxidoreductase, encoded by WP_000542446.1 or SAG0034_RS21245.
- 1-Hydroxy-2-naphthaldehyde + H2O + NAD+ <-> 1-Hydroxy-2-naphthoate + 2 H+ + NADH in the cytosol. 1-Hydroxy-2-naphthaldehyde: NAD+ Oxidoreductase, encoded by WP_000542446.1 or SAG0034_RS21245.
- 4-Hydroxy-5-phenyltetrahydro-1,3-oxazin-2-one + NAD+ <-> 5-Phenyl-1,3-oxazinane-2,4-dione + H+ + NADH in the cytosol. 4-hydroxy-5-phenyltetrahydro-1,3-oxazin-2-one:NAD+ oxidoreductase, encoded by SAG0034_RS13330 or QOR44_RS07990 [WP_001200719.1].
- ATP + Deoxy-5-methylcytidylate <-> 5-Methyldeoxycytidine diphosphate + ADP in the cytosol. ATP:5-methyldeoxycytidine-5-phosphate phosphotransferase, encoded by pyrH [WP_000433491.1].
- H2O + 2-Hydroxy-3-methylbenzaldehyde + NAD+ <-> 3-Methylsalicylate + 2 H+ + NADH in the cytosol. 3-Methylsalicylaldehyde: NAD+ Oxidoreductase, encoded by WP_000542446.1 or SAG0034_RS21245.
- 1-Naphthaldehyde + H2O + NAD+ <-> alpha-Naphthoic acid + 2 H+ + NADH in the cytosol. 1-Naphthaldehyde: NAD+ Oxidoreductase, encoded by WP_000542446.1 or SAG0034_RS21245.
- 2-Naphthaldehyde + H2O + NAD+ <-> beta-Naphthoic acid + 2 H+ + NADH in the cytosol. 2-Naphthaldehyde: NAD+ Oxidoreductase, encoded by SAG0034_RS21245 or WP_000542446.1.
- 2-Phenyl-1,3-propanediol monocarbamate + NAD+ <-> 3-Carbamoyl-2-phenylpropionaldehyde + H+ + NADH in the cytosol. 2-phenyl-1,3-propanediol monocarbamate:NAD+ oxidoreductase, encoded by QOR44_RS07990 [WP_001200719.1] or SAG0034_RS13330.
- ATP + Streptomycin <-> ADP + Streptomycin 6-phosphate in the cytosol. ATP:streptomycin 6-phosphotransferase, encoded by WP_000909521.1 or SAG0034_RS21530.
- NAD+ + trans-3-Chloro-2-propene-1-ol <-> H+ + NADH + trans-3-Chloroallyl aldehyde in the cytosol. trans-3-Chloro-2-propene-1-ol:NAD+ oxidoreductase, encoded by SAG0034_RS13330 or QOR44_RS07990 [WP_001200719.1].
- 6-Thioinosine 5-monophosphate + H2O + NAD+ <-> 6-Thioxanthine 5-monophosphate + H+ + NADH in the cytosol. 6-thioinosine 5-monophosphate:NAD+ oxidoreductase, encoded by guaB [WP_000073440.1].
- ATP + Viomycin <-> ADP + H+ + O-Phosphoviomycin in the cytosol. ATP:viomycin O-phosphotransferase, encoded by WP_000744288.1 or SAG0034_RS19750 or WP_000833759.1.